CLasA4_M13 (cristalzucsd/Liberibacter): Methionine Metabolism
Organism: an organism or community that the file does not name
8 reactions and 6 genes.

reaction | equation | compartment | EC | gene rule | PMID
Selenomethionine adenosyltransferase | ATP + H2O + Selenomethionine => Diphosphate + Phosphate + Se-Adenosylselenomethionine | cytosol | 2.5.1.6 | VBICanLib130745_0335 | -
O-succinylhomoserine lyase (H2S) | Hydrogen sulfide + O-Succinyl-L-homoserine <=> H+ + Succinate + L-Homocysteine | cytosol | 2.5.1.-, 2.5.1.48 | - | -
5 methyltetrahydropteroyltriglutamate homocysteine S methyltransferase | L-Homocysteine + 5 Methyltetrahydropteroyltri L glutamate C25H36N8O12 <=> L-Methionine + Tetrahydropteroyltri L glutamate C24H34N8O12 | cytosol | 2.1.1.14 | VBICanLib130745_1034 | -
Methionine adenosyltransferase | ATP + H2O + L-Methionine => Diphosphate + Phosphate + S-Adenosyl-L-methionine | cytosol | 2.5.1.6 | VBICanLib130745_0335 | -
DNA (cytosine-5-)-methyltransferase | S-Adenosyl-L-methionine + DNA <=> H+ + S-Adenosyl-L-homocysteine + DNA 5-methylcytosine | cytosol | 2.1.1.37 | (VBICanLib130745_0736) or (VBICanLib130745_0735) | -
Methionyl-tRNA synthetase | ATP + L-Methionine + TRNA(Met) => AMP + Diphosphate + L-Methionyl-tRNA (Met) | cytosol | 6.1.1.10 | VBICanLib130745_0107 | -
Methionyl-tRNA formyltransferase | 10-Formyltetrahydrofolate + L-Methionyl-tRNA (Met) => H+ + 5,6,7,8-Tetrahydrofolate + N-Formylmethionyl-tRNA | cytosol | 2.1.2.9 | VBICanLib130745_0192 | -
O succinylhomoserine lyase  elimination   reversible | H2O + O-Succinyl-L-homoserine <=> H+ + Succinate + 2-Oxobutanoate + Ammonium | cytosol | 2.5.1.48, 4.2.99.9, 4.3.1 | - | -